Caprolactam degradation in Marinithermus hydrothermalis (strain DSM 14884 / JCM 11576 / T1)
Subsystem of Path2Models BMID000000140321, a genome-scale metabolic model of Marinithermus hydrothermalis (strain DSM 14884 / JCM 11576 / T1). It holds 2 reactions and 5 genes.
The model assigns no subsystems; reactions are grouped by the KEGG pathway of their KEGG reaction, so a group may be only a fragment of its pathway. Arrows are two-way because the pipeline did not curate directions.

1. (3S)-3-hydroxyacyl-CoA hydro-lyase (MNXR60329_i), EC 4.2.1.17
   H2O + 2,3-didehydroadipoyl-CoA ⇌ 3-hydroxyadipyl-CoA  (intracellular)
   Genes: Marky_1278 or Marky_2087
   KEGG R06942

2. (S)-3-hydroxyacyl-CoA:NAD+ oxidoreductase (MNXR60328_i), EC 1.1.1.157, 1.1.1.35
   H(+) + NADH(2-) + 3-oxoadipyl-CoA(5-) ⇌ 3-hydroxyadipyl-CoA + NAD(+)  (intracellular)
   Genes: Marky_0879 or Marky_1267 or MetaCyc_GHEE_1425_MONOMER
   KEGG R06941

Genes: Marky_1278, Marky_2087, Marky_0879, Marky_1267, MetaCyc_GHEE_1425_MONOMER